1262774.0 (lanl/friendlyNets): Pyrimidine metabolism
Organism: Clostridium sp. CAG:127
48 reactions and 30 genes.
The model file names no subsystems; reactions are grouped by the subsystem or pathway that their identifiers have in BiGG, VMH, KEGG or MetaCyc, so a group may be only a fragment of its pathway.

- ATP + CMP + H+ ⇌ ADP + CDP in the cytosol. ATP:CMP phosphotransferase (EC 2.7.4.14, 2.7.4.25), encoded by CCZ09010.1 or CCZ08512.1 or CCZ09308.1 or CCZ05751.1 or CCZ08884.1.
- CDP + trdrd → H2O + dCDP + trdox in the cytosol. 2'-Deoxycytidine diphosphate:oxidized-thioredoxin 2'-oxidoreductase (EC 1.17.4.1), no gene assigned.
- dCMP + ATP + H+ ⇌ dCDP + ADP in the cytosol. ATP:dCMP phosphotransferase (EC 2.7.4.14, 2.7.4.25), encoded by CCZ09010.1 or CCZ08512.1 or CCZ09308.1 or CCZ05751.1 or CCZ08884.1.
- dCTP + Cytidine ⇌ CMP + H+ + dCDP in the cytosol. dCTP:cytidine 5'-phosphotransferase (EC 2.7.1.48), encoded by CCZ09094.1.
- Uridine + dCTP ⇌ H+ + UMP + dCDP in the cytosol. dCTP:uridine 5'-phosphotransferase (EC 2.7.1.48), encoded by CCZ09094.1.
- dATP + Uridine ⇌ dADP + H+ + UMP in the cytosol. dATP:uridine 5'-phosphotransferase (EC 2.7.1.48), encoded by CCZ09094.1.
- H2O + UMP → Phosphate + Uridine in the cytosol. Uridine 5'-monophosphate phosphohydrolase (EC 3.1.3.5), encoded by CCZ08503.1.
- TTP + Uridine → dTDP + H+ + UMP in the cytosol. dTTP:uridine 5'-phosphotransferase (EC 2.7.1.48), encoded by CCZ09094.1.
- dGTP + Uridine ⇌ H+ + UMP + dGDP in the cytosol. dGTP:uridine 5'-phosphotransferase (EC 2.7.1.48), encoded by CCZ09094.1.
- ATP + H+ + UMP ⇌ ADP + UDP in the cytosol. ATP:UMP phosphotransferase (EC 2.7.4.14, 2.7.4.22, 2.7.4.4), encoded by CCZ08377.1.
- Uridine + dUTP ⇌ H+ + UMP + dUDP in the cytosol. dUTP:uridine 5'-phosphotransferase (EC 2.7.1.48), encoded by CCZ09094.1.
- dUTP + Cytidine ⇌ dUDP + CMP + H+ in the cytosol. dUTP:cytidine 5'-phosphotransferase (EC 2.7.1.48), encoded by CCZ09094.1.
- ATP + H+ + dUMP ⇌ ADP + dUDP in the cytosol. ATP:dUMP phosphotransferase (EC 2.7.4.4, 2.7.4.9), encoded by CCZ07368.1.
- dGTP + Cytidine ⇌ CMP + H+ + dGDP in the cytosol. dGTP:cytidine 5'-phosphotransferase (EC 2.7.1.48), encoded by CCZ09094.1.
- ATP + H+ + dTMP ⇌ ADP + dTDP in the cytosol. ATP:dTMP phosphotransferase (EC 2.7.4.12, 2.7.4.13, 2.7.4.9), encoded by CCZ07368.1.
- ATP + dTDP → ADP + TTP in the cytosol. ATP:dTDP phosphotransferase (EC 2.7.4.6), no gene assigned.
- TTP + Cytidine → CMP + H+ + dTDP in the cytosol. dTTP:cytidine 5'-phosphotransferase (EC 2.7.1.48), encoded by CCZ09094.1.
- UTP + Uridine → UDP + H+ + UMP in the cytosol. UTP:uridine 5'-phosphotransferase (EC 2.7.1.48), encoded by CCZ09094.1.
- Phosphate + Uridine ⇌ Uracil + Ribose 1-phosphate in the cytosol. Uridine:phosphate alpha-D-ribosyltransferase (EC 2.4.2.2, 2.4.2.3), encoded by CCZ07757.1.
- Uracil + PRPP → PPi + H+ + UMP in the cytosol. UMP:diphosphate phospho-alpha-D-ribosyltransferase (EC 2.4.2.9), encoded by CCZ05866.1.
- Phosphate + Deoxyuridine ⇌ Uracil + deoxyribose-1-phosphate in the cytosol. deoxyuridine:orthophosphate 2-deoxy-D-ribosyltransferase (EC 2.4.2.1, 2.4.2.23, 2.4.2.3), encoded by CCZ08977.1 or CCZ07757.1.
- Thymidine + Phosphate ⇌ Thymine + deoxyribose-1-phosphate in the cytosol. thymidine:phosphate deoxy-alpha-D-ribosyltransferase (EC 2.4.2.2, 2.4.2.4), encoded by CCZ07757.1.
- Phosphate + Cytidine ⇌ Cytosine + Ribose 1-phosphate in the cytosol. Cytidine:orthophosphate alpha-D-ribosyltransferase (EC 2.4.2.2), encoded by CCZ07757.1.
- dATP + Cytidine ⇌ CMP + H+ + dADP in the cytosol. dATP:cytidine 5'-phosphotransferase (EC 2.7.1.48), encoded by CCZ09094.1.
- NADPH + H+ + trdox → NADP + trdrd in the cytosol. NADPH:oxidized-thioredoxin oxidoreductase (EC 1.6.4.5, 1.8.1.9), no gene assigned.
- trdrd + CTP → trdox + H2O + dCTP in the cytosol. 2'-Deoxyuridine 5'-triphosphate:oxydized-thioredoxin 2'-oxidoreductase (EC 1.17.4.2), encoded by CCZ05862.1 or CCZ05688.1.
- UTP + trdrd → H2O + dUTP + trdox in the cytosol. 2'-Deoxyuridine 5'-triphosphate:oxydized-thioredoxin 2'-oxidoreductase (EC 1.17.4.2), encoded by CCZ05862.1 or CCZ05688.1.
- H2O + dUTP → PPi + 2 H+ + dUMP in the cytosol. dUTP nucleotidohydrolase (EC 3.6.1.19, 3.6.1.23), encoded by CCZ05690.1.
- H2O + dUMP → Phosphate + Deoxyuridine in the cytosol. 2'-Deoxyuridine 5'-monophosphate phosphohydrolase (EC 3.1.3.5), encoded by CCZ08503.1.
- ATP + Deoxyuridine → ADP + H+ + dUMP in the cytosol. ATP:deoxyuridine 5'-phosphotransferase (EC 2.7.1.21), no gene assigned.
- 5-10-Methylenetetrahydrofolate + dUMP → dTMP + Dihydrofolate in the cytosol. 5,10-Methylenetetrahydrofolate:dUMP C-methyltransferase (EC 2.1.1.45), encoded by CCZ05584.1.
- dTMP + H2O → Phosphate + Thymidine in the cytosol. Thymidylate 5'-phosphohydrolase (EC 3.1.3.35, 3.1.3.5), encoded by CCZ08503.1.
- ATP + CDP → ADP + CTP in the cytosol. ATP:CDP phosphotransferase (EC 2.7.4.6), no gene assigned.
- H2O + dCMP → Deoxycytidine + Phosphate in the cytosol. 2'-Deoxycytidine 5'-monophosphate phosphohydrolase (EC 3.1.3.-, 3.1.3.5), encoded by CCZ08503.1.
- H2O + H+ + Deoxycytidine → Deoxyuridine + NH3 in the cytosol. Deoxycytidine aminohydrolase (EC 3.5.4.14, 3.5.4.5), encoded by CCZ08088.1.
- H2O + H+ + dCMP → dUMP + NH3 in the cytosol. dCMP aminohydrolase (EC 3.5.4.12), encoded by CCZ05561.1.
- S-Dihydroorotate + H2O ⇌ N-Carbamoyl-L-aspartate + H+ in the cytosol. (S)-Dihydroorotate amidohydrolase (EC 3.5.2.3), encoded by CCZ07765.1.
- H2O + CMP → Phosphate + Cytidine in the cytosol. Cytidine-5'-monophosphate phosphohydrolase (EC 3.1.3.5, 3.1.3.91), encoded by CCZ08503.1.
- H2O + H+ + Cytidine → NH3 + Uridine in the cytosol. Cytidine aminohydrolase (EC 3.5.4.5), encoded by CCZ08088.1.
- UppppU + H2O → UTP + H+ + UMP in the cytosol. P1,P4-bis(5'-uridyl)-tetraphosphate uridylohydrolase (EC 3.6.1.17), encoded by CCZ07599.1.
- H2O + ATP + L-Glutamine + UTP → ADP + Phosphate + L-Glutamate + CTP + 2 H+ in the cytosol. UTP:L-glutamine amido-ligase (ADP-forming) (EC 6.3.4.2), encoded by CCZ07060.1.
- ATP + NH3 + UTP → ADP + Phosphate + CTP + 2 H+ in the cytosol. UTP:ammonia ligase(ADP-forming) (EC 6.3.4.2), encoded by CCZ07060.1.
- H2O + 2 ATP + L-Glutamine + H2CO3 → 2 ADP + Phosphate + L-Glutamate + 2 H+ + Carbamoylphosphate in the cytosol. hydrogen-carbonate:L-glutamine amido-ligase (ADP-forming, carbamate-phosphorylating) (EC 6.3.5.5), encoded by (CCZ05581.1 or CCZ05863.1) and CCZ05580.1.
- L-Aspartate + Carbamoylphosphate → Phosphate + H+ + N-Carbamoyl-L-aspartate in the cytosol. Carbamoyl-phosphate:L-aspartate carbamoyltransferase (EC 2.1.3.2), encoded by CCZ07588.1 or CCZ07590.1.
- NAD + S-Dihydroorotate ⇌ NADH + H+ + Orotate in the cytosol. (S)-dihydroorotate:NAD+ oxidoreductase (EC 1.3.1.14, 1.3.3.2), encoded by CCZ07763.1 or CCZ07762.1.
- Orotate + PRPP → PPi + H+ + Orotidylic acid in the cytosol. Orotidine-5'-phosphate:diphosphate phospho-alpha-D-ribosyl-transferase (EC 2.4.2.10), encoded by CCZ08109.1.
- Orotidylic acid + H+ → UMP + CO2 in the cytosol. orotidine-5'-phosphate carboxy-lyase (UMP-forming) (EC 4.1.1.23), encoded by CCZ07764.1.
- ATP + UDP → ADP + UTP in the cytosol. ATP:UDP phosphotransferase (EC 2.7.4.6), no gene assigned.